Path2Models BMID000000142743: Biosynthesis of vancomycin group antibiotics
Organism: Clostridium botulinum (strain 230613 / Type F)
1 reaction and 1 gene.
The model assigns no subsystems; reactions are grouped by the KEGG pathway of their KEGG reaction, so a group may be only a fragment of its pathway. Arrows are two-way because the pipeline did not curate directions.

1. dTDPglucose 4,6-hydro-lyase, EC 4.2.1.46
   H2O + dTDP-4-dehydro-6-deoxy-alpha-D-glucose <-> dTDP-alpha-D-glucose  (intracellular)
   Genes: CBF_2102